Glycerophospholipid metabolism in Corynebacterium glutamicum (strain ATCC 13032 / DSM 20300 / JCM 1318 / LMG 3730 / NCIMB 10025)
Subsystem of Path2Models BMID000000140527, a genome-scale metabolic model of Corynebacterium glutamicum (strain ATCC 13032 / DSM 20300 / JCM 1318 / LMG 3730 / NCIMB 10025). It holds 14 reactions and 19 genes.
The model assigns no subsystems; reactions are grouped by the KEGG pathway of their KEGG reaction, so a group may be only a fragment of its pathway. Arrows are two-way because the pipeline did not curate directions.

1. sn-Glycero-3-phosphoethanolamine glycerophosphohydrolase, EC 3.1.4.2, 3.1.4.46
   H2O + sn-glycero-3-phosphoethanolamine zwitterion ⇌ H(+) + ethanolamine + sn-glycerol 3-phosphate(2-)  (intracellular)
   Genes: CGL_RS06930 [NCgl1333] or CGL_RS14475 [NCgl2807]
   KEGG R01470

2. sn-Glycerol-3-phosphate:NAD+ 2-oxidoreductase, EC 1.1.1.261, 1.1.1.8, 1.1.1.94
   H(+) + NADH(2-) + glycerone phosphate ⇌ sn-glycerol 3-phosphate(2-) + NAD(+)  (intracellular)
   Genes: CGL_RS06570 [NCgl1266]
   KEGG R00842

3. sn-Glycerol-3-phosphate:NADP+ 2-oxidoreductase, EC 1.1.1.261, 1.1.1.94
   H(+) + NADPH + glycerone phosphate ⇌ NADP(+) + sn-glycerol 3-phosphate(2-)  (intracellular)
   Genes: CGL_RS06570 [NCgl1266] or MetaCyc_GJDM_1629_MONOMER or MetaCyc_GJDM_1304_MONOMER
   KEGG R00844

4. sn-Glycerol-3-phosphate:(acceptor) 2-oxidoreductase, EC 1.1.5.3, 1.1.99.5
   H(+) + sn-glycerol 3-phosphate(2-) + FAD ⇌ H(+) + FADH2 + glycerone phosphate  (intracellular)
   Genes: CGL_RS08225 [NCgl1584]
   KEGG R00848

5. sn-Glycero-3-phosphocholine glycerophosphohydrolase, EC 3.1.4.2, 3.1.4.46
   H2O + L-alpha-glycerophosphocholine ⇌ H(+) + sn-glycerol 3-phosphate(2-) + choline  (intracellular)
   Genes: CGL_RS06930 [NCgl1333] or CGL_RS14475 [NCgl2807]
   KEGG R01030

6. CDP-diacylglycerol:sn-glycerol-3-phosphate 3-phosphatidyltransferase, EC 2.7.8.5
   H(+) + CMP + 3-(3-sn-phosphatidyl)-sn-glycerol 1-phosphate ⇌ a CDP-diacylglycerol + sn-glycerol 3-phosphate(2-)  (intracellular)
   Genes: pgsA [NCgl1605] or pgsA [NCgl1889] or MetaCyc_GJDM_1650_MONOMER or MetaCyc_GJDM_1943_MONOMER
   KEGG R01801

7. CTP:phosphatidate cytidyltransferase, EC 2.7.7.41
   H(+) + diphosphate(3-) + a CDP-diacylglycerol ⇌ H(+) + a 1,2-diacylglycerol-3-phosphate + CTP(3-)  (intracellular)
   Genes: CGL_RS10055 [NCgl1946] or MetaCyc_GJDM_2000_MONOMER
   KEGG R01799

8. acyl-CoA:1-acyl-sn-glycerol-3-phosphate 2-O-acyltransferase, EC 2.3.1.51
   a 1,2-diacylglycerol-3-phosphate + CoA ⇌ 1-acyl-sn-glycerol 3-phosphate + acyl-CoA  (intracellular)
   Genes: CGL_RS10845 [NCgl2104] or MetaCyc_GJDM_2872_MONOMER or MetaCyc_GJDM_2158_MONOMER
   KEGG R02241

9. acyl-CoA:sn-glycerol-3-phosphate 1-O-acyltransferase, EC 2.3.1.15
   CoA + 1-acyl-sn-glycerol 3-phosphate ⇌ acyl-CoA + sn-glycerol 3-phosphate(2-)  (intracellular)
   KEGG R00851

10. CDP-diacylglycerol:phosphatidylglycerol 3-phosphatidyltransferase, EC 2.7.8.-, 2.7.8.5
   H(+) + CMP + a cardiolipin ⇌ a CDP-diacylglycerol + sn-glycerol 3-phosphate(2-)  (intracellular)
   Genes: CGL_RS13670 [NCgl2646] or MetaCyc_GJDM_2725_MONOMER
   KEGG R02030

11. R07390, EC 2.7.8.-
   alditol + a cardiolipin ⇌ 2 sn-glycerol 3-phosphate(2-)  (intracellular)
   Genes: CGL_RS13670 [NCgl2646] or MetaCyc_GJDM_2725_MONOMER
   KEGG R07390

12. Phosphatidylglycerophosphate phosphohydrolase, EC 3.1.3.27
   H2O + 3-(3-sn-phosphatidyl)-sn-glycerol 1-phosphate ⇌ sn-glycerol 3-phosphate(2-) + phosphate  (intracellular)
   KEGG R02029

13. 1,2-diacyl-sn-glycerol 3-phosphate phosphohydrolase, EC 3.1.3.4, 3.1.3.81
   1,2-diacyl-sn-glycerol + phosphate ⇌ a 1,2-diacylglycerol-3-phosphate + H2O  (intracellular)
   Genes: MetaCyc_GJDM_2862_MONOMER or MetaCyc_GJDM_2865_MONOMER
   KEGG R02239

14. Geranylgeranyl diphosphate:sn-glyceryl phosphate geranylgeranyltransferase, EC 2.5.1.41
   diphosphate(3-) + sn-3-O-(geranylgeranyl)glycerol 1-phosphate(2-) ⇌ sn-glycerol 1-phosphate(2-) + Geranylgeranyl diphosphate  (intracellular)
   Genes: MetaCyc_GJDM_617_MONOMER
   KEGG R04158

Genes: CGL_RS10845, MetaCyc_GJDM_2872_MONOMER, MetaCyc_GJDM_2158_MONOMER, CGL_RS06930, CGL_RS14475, CGL_RS06570, MetaCyc_GJDM_1629_MONOMER, MetaCyc_GJDM_1304_MONOMER, CGL_RS08225, CGL_RS10055, MetaCyc_GJDM_2000_MONOMER, pgsA, MetaCyc_GJDM_1650_MONOMER, MetaCyc_GJDM_1943_MONOMER, CGL_RS13670, MetaCyc_GJDM_2725_MONOMER, MetaCyc_GJDM_2862_MONOMER, MetaCyc_GJDM_2865_MONOMER, MetaCyc_GJDM_617_MONOMER